One subsystem of m_model_modified (jdtibochab/coralme-models), a genome-scale metabolic model of an organism or community that the file does not name: 15 reactions and 17 genes.

reaction | equation | compartment | EC | gene rule | PMID
adenylosuccinate synthase | L-Aspartate + GTP + IMP → N6-(1,2-Dicarboxyethyl)-AMP + GDP + 2 H+ + Phosphate | cytosol | 6.3.4.4 | CLJU_c42350 | -
phosphoribosylaminoimidazolecarboxamide formyltransferase | 10-Formyltetrahydrofolate [cytosol] + 5-Amino-1-(5-Phospho-D-ribosyl)imidazole-4-carboxamide [[] ⇌ 5-Formamido-1-(5-phospho-D-ribosyl)imidazole-4-carboxamide [cytosol] + 5,6,7,8-Tetrahydrofolate [cytosol] | several | 2.1.2.3 | CLJU_c08590 or CLJU_c22210 | -
IMP cyclohydrolase | H2O + IMP ⇌ 5-Formamido-1-(5-phospho-D-ribosyl)imidazole-4-carboxamide | cytosol | 2.1.2.3, 3.5.4.10 | CLJU_c08590 or CLJU_c22210 | -
phosphoribosylglycinamide formyltransferase | 10-Formyltetrahydrofolate [cytosol] + N1-(5-Phospho-D-ribosyl)glycinamide [[] ⇌ N2-Formyl-N1-(5-phospho-D-ribosyl)glycinamide [cytosol] + H+ [cytosol] + 5,6,7,8-Tetrahydrofolate [cytosol] | several | 2.1.2.2 | CLJU_c08580 | -
phosphoribosylformylglycinamidine synthase | ATP + N2-Formyl-N1-(5-phospho-D-ribosyl)glycinamide + L-Glutamine + H2O → ADP + 2-(Formamido)-N1-(5-phospho-D-ribosyl)acetamidine + L-Glutamate + H+ + Phosphate | cytosol | 6.3.5.3 | CLJU_c11540 | -
phosphoribosylaminoimidazole synthase | ATP [cytosol] + 2-(Formamido)-N1-(5-phospho-D-ribosyl)acetamidine [cytosol] → ADP [cytosol] + 5-amino-1-(5-phospho-D-ribosyl)imidazole [[] + 2 H+ [cytosol] + Phosphate [cytosol] | several | 6.3.3.1 | CLJU_c08570 | -
aspartate carbamoyltransferase | L-Aspartate + Carbamoyl phosphate → N-Carbamoyl-L-aspartate + H+ + Phosphate | cytosol | 2.1.3.2 | CLJU_c35730 and CLJU_c35720 | -
dihydroorotase | (S)-Dihydroorotate + H2O ⇌ N-Carbamoyl-L-aspartate + H+ | cytosol | 3.5.2.3 | CLJU_c37290 | -
CTP synthase (glutamine) | ATP + L-Glutamine + H2O + UTP → ADP + CTP + L-Glutamate + 2 H+ + Phosphate | cytosol | 6.3.4.2 | CLJU_c02200 | -
dihydroorotic acid (menaquinone-8) | (S)-Dihydroorotate + Menaquinone 8 → Menaquinol 8 + Orotate | cytosol | - | CLJU_c35690 and CLJU_c35700 | -
orotate phosphoribosyltransferase | Orotidine 5'-phosphate + Diphosphate ⇌ Orotate + 5-Phospho-alpha-D-ribose 1-diphosphate | cytosol | 2.4.2.10 | CLJU_c35680 | -
glutamine phosphoribosyldiphosphate amidotransferase | L-Glutamine + H2O + 5-Phospho-alpha-D-ribose 1-diphosphate → L-Glutamate + Diphosphate + 5-Phospho-beta-D-ribosylamine | cytosol | 2.4.2.14 | CLJU_c08560 | -
IMP dehydrogenase | H2O + IMP + NAD+ → H+ + NADH + Xanthosine 5'-phosphate | cytosol | 1.1.1.205 | CLJU_c37180 | -
GMP synthase | ATP + L-Glutamine + H2O + Xanthosine 5'-phosphate → AMP + L-Glutamate + GMP + 2 H+ + Diphosphate | cytosol | 6.3.5.2 | CLJU_c37170 | -
orotidine-5'-phosphate decarboxylase | H+ + Orotidine 5'-phosphate → CO2 + UMP | cytosol | 4.1.1.23 | CLJU_c35710 | -

Genes: CLJU_c42350, CLJU_c08590, CLJU_c22210, CLJU_c35730, CLJU_c35720, CLJU_c02200, CLJU_c35690, CLJU_c35700, CLJU_c37290, CLJU_c08580, CLJU_c08560, CLJU_c37170, CLJU_c37180, CLJU_c35710, CLJU_c35680, CLJU_c08570, CLJU_c11540

Subsystem: Purine and Pyrimidine Biosynthesis